One subsystem of GCF_001718855.1 (allons42/eBiota), a genome-scale metabolic model of an organism or community that the file does not name: 18 reactions and 24 genes.
The model file names no subsystems; reactions are grouped by the subsystem or pathway that their identifiers have in BiGG, VMH, KEGG or MetaCyc, so a group may be only a fragment of its pathway.

1. 3-hydroxyisobutyryl-CoA hydrolase, EC 3.1.2.4
   H2O + (S)-3-Hydroxyisobutyryl-CoA → Coenzyme A + H+ + 3-Hydroxy-2-methylpropanoate  (cytosol)

2. 3-hydroxyisobutyrate dehydrogenase, EC 1.1.1.35
   Nicotinamide adenine dinucleotide + 3-Hydroxy-2-methylpropanoate → H+ + Nicotinamide adenine dinucleotide - reduced + (S)-Methylmalonate semialdehyde  (cytosol)
   Genes: WP_069271411.1

3. Acetolactate synthase, EC 2.2.1.6
   H+ + 2 Pyruvate → (S)-2-Acetolactate + CO2  (cytosol)
   Genes: WP_042588187.1 or WP_045567415.1 or WP_059715141.1 or WP_069269771.1 or (WP_006398781.1 and WP_045567415.1)

4. Ketol-acid reductoisomerase (2,3-dihydroxy-3-methylbutanoate), EC 1.1.1.86
   (R)-2,3-Dihydroxy-3-methylbutanoate + Nicotinamide adenine dinucleotide phosphate ⇌ (S)-2-Acetolactate + H+ + Nicotinamide adenine dinucleotide phosphate - reduced  (cytosol)
   Genes: WP_042585926.1

5. Acyl CoA dehydrogenase  isobutyryl CoA, EC 1.3.99.2
   O2 + 2 Isobutyryl-CoA → 2 H2O + 2 2-Methylprop-2-enoyl-CoA  (cytosol)
   Genes: WP_069270567.1 or WP_069271874.1

6. Dihydroxy-acid dehydratase (2,3-dihydroxy-3-methylbutanoate), EC 4.2.1.9
   (R)-2,3-Dihydroxy-3-methylbutanoate → 3-Methyl-2-oxobutanoate + H2O  (cytosol)
   Genes: WP_059717936.1 or WP_059807495.1 or WP_059985265.1 or WP_069271199.1

7. 2-isopropylmalate synthase, EC 2.3.3.13
   3-Methyl-2-oxobutanoate + Acetyl-CoA + H2O → 3-Carboxy-3-hydroxy-4-methylpentanoate + Coenzyme A + H+  (cytosol)
   Genes: WP_045567153.1 or WP_059647494.1

8. 2-isopropylmalate hydratase, EC 4.2.1.33
   2-Isopropylmaleate + H2O ⇌ 3-Carboxy-3-hydroxy-4-methylpentanoate  (cytosol)
   Genes: WP_010099618.1 and WP_010099619.1

9. Valine transaminase, EC 2.6.1.6
   2-Oxoglutarate + L-Valine ⇌ 3-Methyl-2-oxobutanoate + L-Glutamate  (cytosol)
   Genes: WP_042586214.1

10. Isoleucine transaminase, EC 2.6.1.42
   2-Oxoglutarate + L-Isoleucine ⇌ (S)-3-Methyl-2-oxopentanoate + L-Glutamate  (cytosol)
   Genes: WP_042586214.1

11. Leucine transaminase (irreversible), EC 2.6.1.67
   4-Methyl-2-oxopentanoate + L-Glutamate → 2-Oxoglutarate + L-Leucine  (cytosol)
   Genes: WP_042586214.1 or WP_069271285.1

12. 3-isopropylmalate dehydrogenase, EC 1.1.1.85
   3-Carboxy-2-hydroxy-4-methylpentanoate + Nicotinamide adenine dinucleotide → 3-Carboxy-4-methyl-2-oxopentanoate + H+ + Nicotinamide adenine dinucleotide - reduced  (cytosol)
   Genes: WP_010099620.1

13. 2-Oxo-4-methyl-3-carboxypentanoate decarboxylation, EC 1.1.1.85
   3-Carboxy-4-methyl-2-oxopentanoate + H+ → 4-Methyl-2-oxopentanoate + CO2  (cytosol)
   Genes: none (spontaneous)

14. 3-isopropylmalate dehydratase, EC 4.2.1.33
   3-Carboxy-2-hydroxy-4-methylpentanoate ⇌ 2-Isopropylmaleate + H2O  (cytosol)
   Genes: WP_010099618.1 and WP_010099619.1

15. L-threonine deaminase, EC 4.3.1.19
   L-Threonine → 2-Oxobutanoate + Ammonium  (cytosol)
   Genes: WP_059482054.1 or WP_059713740.1 or WP_069270035.1 or WP_069271699.1

16. 2-aceto-2-hydroxybutanoate synthase, EC 2.2.1.6
   2-Oxobutanoate + H+ + Pyruvate → (S)-2-Aceto-2-hydroxybutanoate + CO2  (cytosol)
   Genes: WP_042588187.1 or WP_045567415.1 or WP_059715141.1 or WP_069269771.1 or (WP_006398781.1 and WP_045567415.1)

17. Ketol-acid reductoisomerase (2-Acetolactate), EC 1.1.1.86
   (S)-2-Aceto-2-hydroxybutanoate + H+ + Nicotinamide adenine dinucleotide phosphate - reduced ⇌ (R)-2,3-Dihydroxy-3-methylpentanoate + Nicotinamide adenine dinucleotide phosphate  (cytosol)
   Genes: WP_042585926.1

18. Dihydroxy-acid dehydratase (2,3-dihydroxy-3-methylpentanoate), EC 4.2.1.9
   (R)-2,3-Dihydroxy-3-methylpentanoate → (S)-3-Methyl-2-oxopentanoate + H2O  (cytosol)
   Genes: WP_059717936.1 or WP_059807495.1 or WP_059985265.1 or WP_069271199.1

Subsystem: Valine, leucine, and isoleucine metabolism